acetylene degradation in Streptococcus salivarius
Subsystem of Generated by homology with MetaCyc database (JunGeng/Microbiota-D3), a genome-scale metabolic model of Streptococcus salivarius. It holds 4 reactions and 4 genes.

1. alcohol dehydrogenase;ethanol dehydrogenase;NAD-dependent alcohol dehydrogenase;ethanol:NAD+ oxidoreductase (ALCOHOL-DEHYDROG-RXN), EC 1.1.1.1
   ethanol + NAD+ ⇌ acetaldehyde + NADH + H+  (system)
   Genes: WP_037611373.1 or WP_038676873.1

2. acetaldehyde dehydrogenase (acylating);acetaldehyde dehydrogenase (acetylating);acylating aldehyde dehydrogenase (ACETALD-DEHYDROG-RXN), EC 1.2.1.10
   acetaldehyde + CoA + NAD+ ⇌ acetyl-CoA + NADH + H+  (system)
   Genes: WP_038676873.1

3. phosphate acetyltransferase;phosphotransacetylase (PHOSACETYLTRANS-RXN), EC 2.3.1.8
   acetyl-CoA + phosphate ⇌ acetyl phosphate + CoA  (system)
   Genes: WP_038676516.1

4. acetate kinase (ACETATEKIN-RXN), EC 2.7.2.1
   acetate + ATP ⇌ acetyl phosphate + ADP  (system)
   Genes: WP_002885831.1